Human Metabolic Reaction (HMR) 2.0 Database (SysBioChalmers/LiverCellMetabolismSimulation): genome-scale metabolic model of an organism or community that the file does not name
File test.sbml in the GitHub repository SysBioChalmers/LiverCellMetabolismSimulation.

The model has 125 reactions, 3870 metabolites and 0 genes. Metabolites by compartment: cytosol 3868, mitochondrion 2.

Subsystems (reactions, genes):
- Exchange reactions: 34, 0
- Tricarboxylic acid cycle and glyoxylate/dicarboxylate metabolism: 11, 0
- Glycolysis / Gluconeogenesis: 10, 0
- Purine metabolism: 9, 0
- Alanine, aspartate and glutamate metabolism: 6, 0
- Pentose phosphate pathway: 5, 0
- Arginine and proline metabolism: 5, 0
- Pyrimidine metabolism: 4, 0
- Oxidative phosphorylation: 4, 0
- Nucleotide metabolism: 3, 0
- Valine, leucine, and isoleucine metabolism: 3, 0
- Phenylalanine, tyrosine and tryptophan biosynthesis: 3, 0
- Artificial reactions: 3, 0
- Artificial: 3, 0
- Pyruvate metabolism: 2, 0
- Propanoate metabolism: 2, 0
- Butanoate metabolism: 2, 0
- Glycine, serine and threonine metabolism: 2, 0
- Glycerophospholipid metabolism: 2, 0
- Folate metabolism: 2, 0
- Fructose and mannose metabolism: 1, 0
- Pentose and glucuronate interconversions: 1, 0
- Histidine metabolism: 1, 0
- Lysine metabolism: 1, 0
- Cysteine and methionine metabolism: 1, 0
- Fatty acid biosynthesis (even-chain): 1, 0
- Terpenoid backbone biosynthesis: 1, 0
- Cholesterol biosynthesis 1 (Bloch pathway): 1, 0
- Cholesterol metabolism: 1, 0
- Biopterin metabolism: 1, 0